Pathway: Metabolic pathways - Staphylococcus debuckii (part 5 of 6)
KEGG pathway sdb01100
Organism: Staphylococcus debuckii (Prokaryotes > Bacteria > Bacilli > Staphylococcus)
Derived from the reference map by orthology, which does not show that the pathway is active here.

Further reactions:
(S)-Methylmalonate semialdehyde <=> L-3-Aminoisobutanoate. L-3-Aminoisobutanoate + 2-Oxoglutarate <=> (S)-Methylmalonate semialdehyde + L-Glutamate (R04188, EC 2.6.1.22). Catalysed by 4-aminobutyrate aminotransferase / (S)-3-amino-2-methylpropionate transaminase / 5-aminovalerate transaminase: gabT.
2-Methylpropanoyl-CoA <=> [Dihydrolipoyllysine-residue (2-methylpropanoyl)transferase] S-(2-methylpropanoyl)dihydrolipoyllysine. 2-Methylpropanoyl-CoA + Enzyme N6-(dihydrolipoyl)lysine <=> CoA + [Dihydrolipoyllysine-residue (2-methylpropanoyl)transferase] S-(2-methylpropanoyl)dihydrolipoyllysine (R02662, EC 2.3.1.168). Catalysed by 2-oxoisovalerate dehydrogenase E2 component (dihydrolipoyl transacylase): CNQ82_07520.
D-Phenylalanine <=> Phenylpyruvate. D-Phenylalanine + 2-Oxoglutarate <=> Phenylpyruvate + D-Glutamate (R01582, EC 2.6.1.21). Catalysed by D-alanine transaminase: dat.
L-Phenylalanine <=> Phenethylamine. L-Phenylalanine <=> Phenethylamine + CO2 (R00699, EC 4.1.1.28). Catalysed by aromatic-L-amino-acid/L-tryptophan decarboxylase: CNQ82_01155.
Mandelonitrile <=> Prunasin. Prunasin + H2O <=> Mandelonitrile + D-Glucose (R02558, EC 3.2.1.21). Catalysed by beta-glucosidase: CNQ82_01650.
Prunasin <=> Amygdalin. Prunasin + D-Glucose <=> Amygdalin + H2O (R02985, EC 3.2.1.21). Catalysed by beta-glucosidase: CNQ82_01650.
Quercetin <=> Isoquercitrin. Isoquercitrin + H2O <=> Quercetin + beta-D-Glucose (R13065, EC 3.2.1.21). Catalysed by beta-glucosidase: CNQ82_01650.
Itaconate <=> Itaconyl-CoA. ATP + Itaconate + CoA <=> ADP + Orthophosphate + Itaconyl-CoA (R02404, EC 6.2.1.5). Catalysed by succinyl-CoA synthetase alpha subunit: sucD; succinyl-CoA synthetase beta subunit: CNQ82_06260.
GTP <=> Guanosine 3'-diphosphate 5'-triphosphate. ATP + GTP <=> AMP + Guanosine 3'-diphosphate 5'-triphosphate (R00429, EC 2.7.6.5). Catalysed by GTP diphosphokinase / guanosine-3',5'-bis(diphosphate) 3'-diphosphatase: CNQ82_08055; GTP pyrophosphokinase: CNQ82_04780, CNQ82_11760.
Guanosine 3'-diphosphate 5'-triphosphate <=> Guanosine 3',5'-bis(diphosphate). Guanosine 3'-diphosphate 5'-triphosphate + H2O <=> Guanosine 3',5'-bis(diphosphate) + Orthophosphate (R03409, EC 3.6.1.11, 3.6.1.40). Catalysed by exopolyphosphatase / guanosine-5'-triphosphate,3'-diphosphate pyrophosphatase: ppx (CNQ82_11710).
Guanosine 3',5'-bis(diphosphate) <=> GDP. Guanosine 3',5'-bis(diphosphate) + H2O <=> GDP + Diphosphate (R00336, EC 3.1.7.2). Catalysed by GTP diphosphokinase / guanosine-3',5'-bis(diphosphate) 3'-diphosphatase: CNQ82_08055.
GDP <=> GTP. GTP + Pyruvate <=> GDP + Phosphoenolpyruvate (R00430, EC 2.7.1.40). Catalysed by pyruvate kinase: pyk.
Guanine <=> GMP. GMP + Diphosphate <=> Guanine + 5-Phospho-alpha-D-ribose 1-diphosphate (R01229, EC 2.4.2.22, 2.4.2.8). Catalysed by hypoxanthine phosphoribosyltransferase: hpt (CNQ82_00280); xanthine phosphoribosyltransferase: xpt (CNQ82_00800).
Xanthine <=> Xanthosine 5'-phosphate. Xanthosine 5'-phosphate + Diphosphate <=> Xanthine + 5-Phospho-alpha-D-ribose 1-diphosphate (R02142, EC 2.4.2.22, 2.4.2.8). Catalysed by hypoxanthine phosphoribosyltransferase: hpt; xanthine phosphoribosyltransferase: xpt.
Xanthosine <=> Xanthine. Xanthosine + Orthophosphate <=> Xanthine + alpha-D-Ribose 1-phosphate (R02297, EC 2.4.2.1). Catalysed by purine-nucleoside phosphorylase: deoD.
dGTP <=> dGMP. dGTP + H2O <=> dGMP + Diphosphate (R01855, EC 3.6.1.-). Catalysed by XTP/dITP diphosphohydrolase: CNQ82_05585.
Deoxyguanosine <=> dGMP. ATP + Deoxyguanosine <=> ADP + dGMP (R01967, EC 2.7.1.113). Catalysed by deoxyguanosine kinase: CNQ82_12875.
Deoxyguanosine <=> Guanine. Deoxyguanosine + Orthophosphate <=> Guanine + 2-Deoxy-D-ribose 1-phosphate (R01969, EC 2.4.2.1). Catalysed by purine-nucleoside phosphorylase: deoD.
GTP <=> dGTP. GTP + Formate <=> dGTP + CO2 + H2O (R11633, EC 1.1.98.6). Catalysed by ribonucleoside-triphosphate reductase (formate): CNQ82_11220.
Dihydrofolate <=> Folate. Dihydrofolate + NAD+ <=> Folate + NADH + H+ (R02235, EC 1.5.1.3). Catalysed by dihydrofolate reductase: CNQ82_07180.
Folate <=> Tetrahydrofolate. Tetrahydrofolate + 2 NAD+ <=> Folate + 2 NADH + 2 H+ (R00937, EC 1.5.1.3). Catalysed by dihydrofolate reductase: CNQ82_07180.
Folinic acid <=> 5,10-Methenyltetrahydrofolate. ATP + Folinic acid + H+ <=> ADP + Orthophosphate + 5,10-Methenyltetrahydrofolate (R02301, EC 6.3.3.2). Catalysed by 5-formyltetrahydrofolate cyclo-ligase: CNQ82_07700.
Tetrahydrofolate <=> 10-Formyltetrahydrofolate. L-Methionyl-tRNA + 10-Formyltetrahydrofolate <=> Tetrahydrofolate + N-Formylmethionyl-tRNA (R03940, EC 2.1.2.9). Catalysed by methionyl-tRNA formyltransferase: CNQ82_06045.
Tetrahydrofolate <=> 5,10-Methenyltetrahydrofolate. 5'-Phosphoribosylglycinamide + 5,10-Methenyltetrahydrofolate + H2O <=> 5'-Phosphoribosyl-N-formylglycinamide + Tetrahydrofolate (R04326, EC 2.1.2.2). Catalysed by phosphoribosylglycinamide formyltransferase 1: purN.
Folate <=> Tetrahydrofolate. Tetrahydrofolate + 2 NADP+ <=> Folate + 2 NADPH + 2 H+ (R00940, EC 1.5.1.3). Catalysed by dihydrofolate reductase: CNQ82_07180.
Dihydrofolate <=> Folate. Dihydrofolate + NADP+ <=> Folate + NADPH + H+ (R02236, EC 1.5.1.3). Catalysed by dihydrofolate reductase: CNQ82_07180.
L-Methionine <=> Methanethiol. O-Acetyl-L-homoserine + Methanethiol <=> L-Methionine + Acetate (R00651, EC 2.5.1.49). Catalysed by O-acetylhomoserine (thiol)-lyase: CNQ82_06855.
P1,P4-Bis(5'-adenosyl)tetraphosphate <=> ADP. P1,P4-Bis(5'-adenosyl)tetraphosphate + H2O <=> 2 ADP (R00125, EC 3.6.1.41). Catalysed by bis(5'-nucleosyl)-tetraphosphatase (symmetrical): CNQ82_07905.
Adenosine <=> Adenine. Adenosine + Orthophosphate <=> Adenine + alpha-D-Ribose 1-phosphate (R01561, EC 2.4.2.1). Catalysed by purine-nucleoside phosphorylase: deoD; purine-nucleoside/S-methyl-5'-thioadenosine phosphorylase / adenosine deaminase: pgeF.
AMP <=> Adenine. AMP + Diphosphate <=> Adenine + 5-Phospho-alpha-D-ribose 1-diphosphate (R00190, EC 2.4.2.7). Catalysed by adenine phosphoribosyltransferase: CNQ82_08060.
dATP <=> dADP. dATP + Pyruvate <=> dADP + Phosphoenolpyruvate (R01138, EC 2.7.1.40). Catalysed by pyruvate kinase: pyk.
dADP <=> dAMP. ATP + dAMP <=> ADP + dADP (R01547, EC 2.7.4.3). Catalysed by adenylate kinase: CNQ82_10575.
Deoxyadenosine <=> Adenine. Deoxyadenosine + Orthophosphate <=> Adenine + 2-Deoxy-D-ribose 1-phosphate (R02557, EC 2.4.2.1). Catalysed by purine-nucleoside phosphorylase: deoD.
dAMP <=> Deoxyadenosine. ATP + Deoxyadenosine <=> ADP + dAMP (R02089, EC 2.7.1.76). Catalysed by deoxyadenosine/deoxycytidine kinase: CNQ82_12880.
ATP <=> dATP. ATP + Formate <=> dATP + CO2 + H2O (R11634, EC 1.1.98.6). Catalysed by ribonucleoside-triphosphate reductase (formate): CNQ82_11220.
L-Methionine <=> L-Methionine S-oxide. L-Methionine + Thioredoxin disulfide + H2O <=> L-Methionine S-oxide + Thioredoxin (R02025, EC 1.8.4.14). Catalysed by L-methionine (R)-S-oxide reductase: CNQ82_08420.
1-(5'-Phosphoribosyl)-5-amino-4-imidazolecarboxamide <=> 5-Amino-4-imidazolecarboxyamide. 1-(5'-Phosphoribosyl)-5-amino-4-imidazolecarboxamide + Diphosphate <=> 5-Amino-4-imidazolecarboxyamide + 5-Phospho-alpha-D-ribose 1-diphosphate (R04378, EC 2.4.2.7). Catalysed by adenine phosphoribosyltransferase: CNQ82_08060.
Hypoxanthine <=> Deoxyinosine. Deoxyinosine + Orthophosphate <=> Hypoxanthine + 2-Deoxy-D-ribose 1-phosphate (R02748, EC 2.4.2.1). Catalysed by purine-nucleoside phosphorylase: deoD.
IMP <=> Hypoxanthine. IMP + Diphosphate <=> Hypoxanthine + 5-Phospho-alpha-D-ribose 1-diphosphate (R01132, EC 2.4.2.8). Catalysed by hypoxanthine phosphoribosyltransferase: hpt.
IMP <=> GMP. IMP + Ammonia + NADP+ <=> GMP + NADPH + H+ (R01134, EC 1.7.1.7). Catalysed by GMP reductase: guaC (CNQ82_06730).
Dimethylallyl diphosphate <=> tRNA containing 6-isopentenyladenosine. Dimethylallyl diphosphate + tRNA adenine <=> Diphosphate + tRNA containing 6-isopentenyladenosine (R01122, EC 2.5.1.75). Catalysed by tRNA dimethylallyltransferase: miaA (CNQ82_06600).
3-Methyl-2-oxobutanoic acid <=> [Dihydrolipoyllysine-residue (2-methylpropanoyl)transferase] S-(2-methylpropanoyl)dihydrolipoyllysine. 3-Methyl-2-oxobutanoic acid + Enzyme N6-(lipoyl)lysine <=> [Dihydrolipoyllysine-residue (2-methylpropanoyl)transferase] S-(2-methylpropanoyl)dihydrolipoyllysine + CO2 (R01701, EC 1.2.4.4). Catalysed by 2-oxoisovalerate dehydrogenase E1 component subunit alpha: CNQ82_07530; 2-oxoisovalerate dehydrogenase E1 component subunit beta: CNQ82_07525.
2-Oxobutanoate <=> Propanoyl-CoA. 2-Oxobutanoate + CoA <=> Propanoyl-CoA + Formate (R06987, EC 2.3.1.54). Catalysed by formate C-acetyltransferase: pflB.
2-Oxobutanoate <=> 2-(alpha-Hydroxypropyl)thiamine diphosphate. 2-Oxobutanoate + Thiamin diphosphate <=> 2-(alpha-Hydroxypropyl)thiamine diphosphate + CO2 (R10996, EC 1.2.4.4). Catalysed by 2-oxoisovalerate dehydrogenase E1 component subunit alpha: CNQ82_07530; 2-oxoisovalerate dehydrogenase E1 component subunit beta: CNQ82_07525.
2-(alpha-Hydroxypropyl)thiamine diphosphate <=> Enzyme N6-(S-propyldihydrolipoyl)lysine. 2-(alpha-Hydroxypropyl)thiamine diphosphate + Enzyme N6-(lipoyl)lysine <=> Enzyme N6-(S-propyldihydrolipoyl)lysine + Thiamin diphosphate (R10997, EC 1.2.4.4). Catalysed by 2-oxoisovalerate dehydrogenase E1 component subunit alpha: CNQ82_07530; 2-oxoisovalerate dehydrogenase E1 component subunit beta: CNQ82_07525.
(S)-3-Methyl-2-oxopentanoic acid <=> [Dihydrolipoyllysine-residue (2-methylpropanoyl)transferase] S-(2-methylbutanoyl)dihydrolipoyllysine. (S)-3-Methyl-2-oxopentanoic acid + Enzyme N6-(lipoyl)lysine <=> [Dihydrolipoyllysine-residue (2-methylpropanoyl)transferase] S-(2-methylbutanoyl)dihydrolipoyllysine + CO2 (R04225, EC 1.2.4.4). Catalysed by 2-oxoisovalerate dehydrogenase E1 component subunit alpha: CNQ82_07530; 2-oxoisovalerate dehydrogenase E1 component subunit beta: CNQ82_07525.
(S)-2-Methylbutanoyl-CoA <=> [Dihydrolipoyllysine-residue (2-methylpropanoyl)transferase] S-(2-methylbutanoyl)dihydrolipoyllysine. (S)-2-Methylbutanoyl-CoA + Enzyme N6-(dihydrolipoyl)lysine <=> CoA + [Dihydrolipoyllysine-residue (2-methylpropanoyl)transferase] S-(2-methylbutanoyl)dihydrolipoyllysine (R03174, EC 2.3.1.168). Catalysed by 2-oxoisovalerate dehydrogenase E2 component (dihydrolipoyl transacylase): CNQ82_07520.
D-Fructose <=> D-Fructose 6-phosphate. ATP + D-Fructose <=> ADP + D-Fructose 6-phosphate (R00760, EC 2.7.1.4). Catalysed by fructokinase: CNQ82_02630.
D-Fructose 1-phosphate <=> Glycerone phosphate. D-Fructose 1-phosphate <=> Glycerone phosphate + D-Glyceraldehyde (R02568, EC 4.1.2.13). Catalysed by fructose-bisphosphate aldolase, class I: CNQ82_02815; fructose-bisphosphate aldolase, class II: CNQ82_10060.
D-Fructose 1-phosphate <=> D-Fructose 1,6-bisphosphate. ATP + D-Fructose 1-phosphate <=> ADP + D-Fructose 1,6-bisphosphate (R13203, EC 2.7.1.56). Catalysed by 1-phosphofructokinase: pfkB (CNQ82_12275).
D-Fructose <=> D-Fructose 1-phosphate. Protein N(pi)-phospho-L-histidine + D-Fructose <=> Protein histidine + D-Fructose 1-phosphate (R03232, EC 2.7.1.202). Catalysed by fructose PTS system EIIBC or EIIC component: CNQ82_12270.
alpha-D-Glucose <=> beta-D-Glucose (R01602, EC 5.1.3.3). Catalysed by aldose 1-epimerase: CNQ82_11170.
beta-D-Glucose <=> beta-D-Glucose 6-phosphate. ATP + beta-D-Glucose <=> ADP + beta-D-Glucose 6-phosphate (R01600, EC 2.7.1.2). Catalysed by glucokinase: CNQ82_07685.
alpha-D-Glucose 6-phosphate <=> alpha-D-Glucose. Protein N(pi)-phospho-L-histidine + D-Glucose <=> Protein histidine + alpha-D-Glucose 6-phosphate (R02738, EC 2.7.1.199). Catalysed by sugar PTS system EIIA component: CNQ82_01400, CNQ82_07160; glucose PTS system EIICBA or EIICB component: CNQ82_06835, CNQ82_06840.
Cytidine <=> Uridine. Cytidine + H2O <=> Uridine + Ammonia (R01878, EC 3.5.4.5). Catalysed by cytidine deaminase: cdd (CNQ82_07785).
Cytidine <=> Cytosine. Cytidine + Orthophosphate <=> Cytosine + alpha-D-Ribose 1-phosphate (R02296, EC 2.4.2.2). Catalysed by pyrimidine-nucleoside phosphorylase: CNQ82_12040.
CMP <=> Cytidine. ATP + Cytidine <=> ADP + CMP (R00513, EC 2.7.1.48). Catalysed by uridine kinase: CNQ82_07945.
CMP <=> Cytidine. UTP + Cytidine <=> UDP + CMP (R00516). Catalysed by uridine kinase: CNQ82_07945.
CMP <=> Cytidine. GTP + Cytidine <=> GDP + CMP (R00517, EC 2.7.1.48). Catalysed by uridine kinase: CNQ82_07945.
CMP <=> Cytidine. dATP + Cytidine <=> dADP + CMP (R01548). Catalysed by uridine kinase: CNQ82_07945.
CMP <=> Cytidine. dGTP + Cytidine <=> dGDP + CMP (R02091). Catalysed by uridine kinase: CNQ82_07945.
CMP <=> Cytidine. dCTP + Cytidine <=> dCDP + CMP (R02371). Catalysed by uridine kinase: CNQ82_07945.
CMP <=> Cytidine. dUTP + Cytidine <=> dUDP + CMP (R02372). Catalysed by uridine kinase: CNQ82_07945.
CDP <=> CMP. ATP + CMP <=> ADP + CDP (R00512, EC 2.7.4.25). Catalysed by CMP/dCMP kinase: CNQ82_07385.
dUDP <=> dUMP. ATP + dUMP <=> ADP + dUDP (R02098, EC 2.7.4.9). Catalysed by dTMP kinase: CNQ82_00465.
dUMP <=> dCMP. dCMP + H2O <=> dUMP + Ammonia (R01663, EC 3.5.4.12). Catalysed by dCMP deaminase: CNQ82_07885.
dUTP <=> UTP. UTP + Formate <=> dUTP + CO2 + H2O (R11635, EC 1.1.98.6). Catalysed by ribonucleoside-triphosphate reductase (formate): CNQ82_11220.
CTP <=> dCTP. CTP + Formate <=> dCTP + CO2 + H2O (R11636, EC 1.1.98.6). Catalysed by ribonucleoside-triphosphate reductase (formate): CNQ82_11220.
D-Lysine <=> 6-Amino-2-oxohexanoate. D-Lysine + 2-Oxo acid <=> 6-Amino-2-oxohexanoate + D-Amino acid (R02851, EC 2.6.1.21). Catalysed by D-alanine transaminase: dat.
L-Serine <=> Dehydroalanine. L-Serine <=> Dehydroalanine + H2O (R00590, EC 4.3.1.17). Catalysed by L-serine dehydratase: sdaAB, sdaAA.
L-Serine <=> 5,10-Methylenetetrahydromethanopterin. L-Serine + 5,6,7,8-Tetrahydromethanopterin <=> 5,10-Methylenetetrahydromethanopterin + Glycine + H2O (R09099, EC 2.1.2.1). Catalysed by glycine hydroxymethyltransferase: CNQ82_10000.
Uroporphyrinogen I <=> Coproporphyrinogen I. Uroporphyrinogen I <=> Coproporphyrinogen I + 4 CO2 (R04972, EC 4.1.1.37). Catalysed by uroporphyrinogen decarboxylase: hemE.
Heme <=> Heme O. Heme + H2O + trans,trans-Farnesyl diphosphate <=> Heme O + Diphosphate (R07411, EC 2.5.1.141). Catalysed by heme o synthase: CNQ82_05440.
Heme O <=> Heme A. Heme O + H2O + 2 Acceptor <=> Heme A + 2 Reduced acceptor (R07412, EC 1.17.99.9). Catalysed by heme a synthase: CNQ82_05435.
Hydroxyproline <=> L-1-Pyrroline-3-hydroxy-5-carboxylate. Hydroxyproline + NAD+ <=> L-1-Pyrroline-3-hydroxy-5-carboxylate + NADH + H+ (R03291, EC 1.5.1.2). Catalysed by pyrroline-5-carboxylate reductase: proC.
Hydroxyproline <=> L-1-Pyrroline-3-hydroxy-5-carboxylate. Hydroxyproline + NADP+ <=> L-1-Pyrroline-3-hydroxy-5-carboxylate + NADPH + H+ (R03293, EC 1.5.1.2). Catalysed by pyrroline-5-carboxylate reductase: proC.
alpha-D-Ribose 1-phosphate <=> D-Ribose 5-phosphate (R01057, EC 5.4.2.2, 5.4.2.7). Catalysed by phosphoglucomutase: CNQ82_05055; phosphopentomutase: deoB (CNQ82_12035).
UMP <=> Uracil. UMP + Diphosphate <=> Uracil + 5-Phospho-alpha-D-ribose 1-diphosphate (R00966, EC 2.4.2.9). Catalysed by uracil phosphoribosyltransferase: CNQ82_09995; pyrimidine operon attenuation protein / uracil phosphoribosyltransferase: pyrR (CNQ82_05885).
UMP <=> Uridine. UTP + Uridine <=> UDP + UMP (R00967). Catalysed by uridine kinase: CNQ82_07945.
UMP <=> Uridine. GTP + Uridine <=> GDP + UMP (R00968, EC 2.7.1.48). Catalysed by uridine kinase: CNQ82_07945.
UMP <=> Uridine. ITP + Uridine <=> IDP + UMP (R00970). Catalysed by uridine kinase: CNQ82_07945.
UMP <=> Uridine. dGTP + Uridine <=> dGDP + UMP (R01880). Catalysed by uridine kinase: CNQ82_07945.
UMP <=> Uridine. dTTP + Uridine <=> dTDP + UMP (R02097). Catalysed by uridine kinase: CNQ82_07945.
UMP <=> Uridine. dCTP + Uridine <=> dCDP + UMP (R02327). Catalysed by uridine kinase: CNQ82_07945.
UMP <=> Uridine. dUTP + Uridine <=> dUDP + UMP (R02332). Catalysed by uridine kinase: CNQ82_07945.
Thiamin diphosphate <=> Thiamin monophosphate. Thiamin diphosphate + H2O <=> Thiamin monophosphate + Orthophosphate (R00615, EC 3.6.1.-). Catalysed by ribosome biogenesis GTPase / thiamine phosphate phosphatase: rsgA.
Thiamin diphosphate <=> Thiamin triphosphate. Thiamin diphosphate + ADP <=> Thiamin triphosphate + AMP (R11319, EC 2.7.4.3). Catalysed by adenylate kinase: CNQ82_10575.
Inositol 1-phosphate <=> myo-Inositol. Inositol 1-phosphate + H2O <=> myo-Inositol + Orthophosphate (R01185, EC 3.1.3.25). Catalysed by myo-inositol-1(or 4)-monophosphatase: CNQ82_05390, CNQ82_11045.
Links Menaquinol and Menaquinone. 2 Menaquinol + Oxygen + n H+ <=> 2 Menaquinone + 2 H2O + n H+ (R09492, EC 7.1.1.5). Catalysed by cytochrome aa3-600 menaquinol oxidase subunit II: qoxA (CNQ82_05135); cytochrome aa3-600 menaquinol oxidase subunit I: qoxB (CNQ82_05130); cytochrome aa3-600 menaquinol oxidase subunit III: qoxC (CNQ82_05125); cytochrome aa3-600 menaquinol oxidase subunit IV: qoxD (CNQ82_05120).
2-Polyprenyl-6-methoxy-1,4-benzoquinone <=> 2-Polyprenyl-3-methyl-6-methoxy-1,4-benzoquinone. 2-Polyprenyl-6-methoxy-1,4-benzoquinone + S-Adenosyl-L-methionine <=> 2-Polyprenyl-3-methyl-6-methoxy-1,4-benzoquinone + S-Adenosyl-L-homocysteine (R08774). Catalysed by demethylmenaquinone methyltransferase / 2-methoxy-6-polyprenyl-1,4-benzoquinol methylase: CNQ82_07355.
Links Ubiquinol and Ubiquinone. 2 Ubiquinol + Oxygen + 4 H+ <=> 2 Ubiquinone + 2 H2O + 4 H+ (R11325, EC 7.1.1.7). Catalysed by cytochrome bd ubiquinol oxidase subunit I: CNQ82_05265; cytochrome bd ubiquinol oxidase subunit II: CNQ82_05270.
L-Homocysteine <=> Hydrogen sulfide. L-Homocysteine + H2O <=> Hydrogen sulfide + Ammonia + 2-Oxobutanoate (R01283, EC 4.4.1.2). Catalysed by cystathionine gamma-lyase / homocysteine desulfhydrase: CNQ82_00630.
UDP-N-acetylmuramoyl-L-alanyl-gamma-D-glutamyl-meso-2,6-diaminopimelate <=> UDP-N-acetylmuramoyl-L-alanyl-D-glutamyl-6-carboxy-L-lysyl-D-alanyl-D-alanine. ATP + UDP-N-acetylmuramoyl-L-alanyl-gamma-D-glutamyl-meso-2,6-diaminopimelate + D-Alanyl-D-alanine <=> ADP + Orthophosphate + UDP-N-acetylmuramoyl-L-alanyl-D-glutamyl-6-carboxy-L-lysyl-D-alanyl-D-alanine (R04617, EC 6.3.2.10). Catalysed by UDP-N-acetylmuramoyl-tripeptide--D-alanyl-D-alanine ligase: CNQ82_09825.
UDP-N-acetylmuramoyl-L-alanyl-D-glutamyl-6-carboxy-L-lysyl-D-alanyl-D-alanine <=> Undecaprenyl-diphospho-N-acetylmuramoyl-L-alanyl-D-glutamyl-meso-2,6-diaminopimeloyl-D-alanyl-D-alanine. UDP-N-acetylmuramoyl-L-alanyl-D-glutamyl-6-carboxy-L-lysyl-D-alanyl-D-alanine + di-trans,poly-cis-Undecaprenyl phosphate <=> UMP + Undecaprenyl-diphospho-N-acetylmuramoyl-L-alanyl-D-glutamyl-meso-2,6-diaminopimeloyl-D-alanyl-D-alanine (R05630, EC 2.7.8.13). Catalysed by phospho-N-acetylmuramoyl-pentapeptide-transferase: CNQ82_05805.
Undecaprenyl-diphospho-N-acetylmuramoyl-L-alanyl-D-glutamyl-meso-2,6-diaminopimeloyl-D-alanyl-D-alanine <=> Undecaprenyl-diphospho-N-acetylmuramoyl-(N-acetylglucosamine)-L-alanyl-D-glutamyl-meso-2,6-diaminopimeloyl-D-alanyl-D-alanine. Undecaprenyl-diphospho-N-acetylmuramoyl-L-alanyl-D-glutamyl-meso-2,6-diaminopimeloyl-D-alanyl-D-alanine + UDP-N-acetyl-alpha-D-glucosamine <=> Undecaprenyl-diphospho-N-acetylmuramoyl-(N-acetylglucosamine)-L-alanyl-D-glutamyl-meso-2,6-diaminopimeloyl-D-alanyl-D-alanine + UDP (R05032, EC 2.4.1.227). Catalysed by UDP-N-acetylglucosamine--N-acetylmuramyl-(pentapeptide) pyrophosphoryl-undecaprenol N-acetylglucosamine transferase: CNQ82_07140.
Sucrose <=> D-Glucose + D-Fructose. Sucrose + H2O <=> D-Fructose + D-Glucose (R00801, EC 3.2.1.26). Catalysed by beta-fructofuranosidase: CNQ82_09645.
alpha,alpha'-Trehalose 6-phosphate <=> D-Glucose. H2O + alpha,alpha'-Trehalose 6-phosphate <=> D-Glucose + D-Glucose 6-phosphate (R00837, EC 3.2.1.93). Catalysed by trehalose-6-phosphate hydrolase: treC (CNQ82_00545).
Cellobiose <=> D-Glucose. Cellobiose + H2O <=> 2 D-Glucose (R00306, EC 3.2.1.21). Catalysed by beta-glucosidase: CNQ82_01650.
Cellodextrin <=> Cellobiose. Cellodextrin + (n-2) H2O <=> (n-2) D-Glucose + Cellobiose (R02887, EC 3.2.1.21). Catalysed by beta-glucosidase: CNQ82_01650.
beta-D-Glucoside <=> D-Glucose. beta-D-Glucoside + H2O <=> D-Glucose + ROH (R03527, EC 3.2.1.21). Catalysed by beta-glucosidase: CNQ82_01650.
D-Glucuronolactone <=> D-Glucarate. D-Glucuronolactone + NAD+ + 2 H2O <=> D-Glucarate + NADH + H+ (R02957, EC 1.2.1.3). Catalysed by aldehyde dehydrogenase (NAD+): CNQ82_03035, CNQ82_10045.
Indole-3-acetaldehyde <=> Indole-3-acetate. Indole-3-acetaldehyde + NAD+ + H2O <=> Indole-3-acetate + NADH + H+ (R02678, EC 1.2.1.3). Catalysed by aldehyde dehydrogenase (NAD+): CNQ82_03035, CNQ82_10045.
3-Hydroxyanthranilate <=> Cinnavalininate. 2 3-Hydroxyanthranilate + 4 Oxygen <=> Cinnavalininate + 2 Superoxide + 2 Hydrogen peroxide + 2 H+ (R02670, EC 1.11.1.6). Catalysed by catalase: CNQ82_01675, CNQ82_02420.
Nicotinate D-ribonucleotide <=> Nicotinate. Nicotinate D-ribonucleotide + Diphosphate + ADP + Orthophosphate <=> Nicotinate + 5-Phospho-alpha-D-ribose 1-diphosphate + ATP + H2O + H+ (R01724, EC 6.3.4.21). Catalysed by nicotinate phosphoribosyltransferase: CNQ82_09400.
Nicotinate D-ribonucleoside <=> Nicotinate. Nicotinate D-ribonucleoside + Orthophosphate <=> Nicotinate + alpha-D-Ribose 1-phosphate + H+ (R02295, EC 2.4.2.1). Catalysed by purine-nucleoside phosphorylase: deoD.
NAD+ <=> NADP+. ATP + NAD+ <=> ADP + NADP+ (R00104, EC 2.7.1.23). Catalysed by NAD+ kinase: CNQ82_04785.
NAD+ <=> Nicotinamide. NAD+ + Histone N6-acetyl-L-lysine + H2O <=> Nicotinamide + Histone-L-lysine + O-Acetyl-ADP-ribose + H+ (R10633, EC 2.3.1.286). Catalysed by NAD-dependent protein deacetylase/lipoamidase: CNQ82_01215.
NAD+ <=> Nicotinamide. NAD+ + Protein N6-acetyl-L-lysine + H2O <=> Nicotinamide + Protein lysine + O-Acetyl-ADP-ribose + H+ (R10634, EC 2.3.1.286). Catalysed by NAD-dependent protein deacetylase/lipoamidase: CNQ82_01215.
dGDP <=> dGTP. dGTP + Pyruvate <=> dGDP + Phosphoenolpyruvate (R01858, EC 2.7.1.40). Catalysed by pyruvate kinase: pyk.
dGDP <=> dGMP. ATP + dGMP <=> ADP + dGDP (R02090, EC 2.7.4.8). Catalysed by guanylate kinase: CNQ82_06000.
dCDP <=> dCMP. ATP + dCMP <=> ADP + dCDP (R01665, EC 2.7.4.25). Catalysed by CMP/dCMP kinase: CNQ82_07385.
Links Enzyme N6-(lipoyl)lysine + 4-Methyl-2-oxopentanoate and [Dihydrolipoyllysine-residue (2-methylpropanoyl)transferase] S-(3-methylbutanoyl)dihydrolipoyllysine. 4-Methyl-2-oxopentanoate + Enzyme N6-(lipoyl)lysine <=> [Dihydrolipoyllysine-residue (2-methylpropanoyl)transferase] S-(3-methylbutanoyl)dihydrolipoyllysine + CO2 (R01702, EC 1.2.4.4). Catalysed by 2-oxoisovalerate dehydrogenase E1 component subunit alpha: CNQ82_07530; 2-oxoisovalerate dehydrogenase E1 component subunit beta: CNQ82_07525.
L-Alanine <=> Pyruvate. L-Alanine + NAD+ + H2O <=> Pyruvate + Ammonia + NADH + H+ (R00396, EC 1.4.1.1). Catalysed by alanine dehydrogenase: ald (CNQ82_08375).
L-Alanine <=> D-Alanine (R00401, EC 5.1.1.1). Catalysed by alanine racemase: CNQ82_07045, alr (CNQ82_09795).
2,3-Dihydroxytoluene <=> 2-Hydroxy-6-keto-2,4-heptadienoate. 2,3-Dihydroxytoluene + Oxygen <=> 2-Hydroxy-6-keto-2,4-heptadienoate (R04089, EC 1.13.11.2). Catalysed by catechol 2,3-dioxygenase: CNQ82_05865.
Formate <=> CO2. Formate + NAD+ <=> H+ + CO2 + NADH (R00519, EC 1.17.1.9). Catalysed by formate dehydrogenase: CNQ82_02870, CNQ82_09350; formate dehydrogenase major subunit: CNQ82_11030.
L-Citrulline <=> L-Arginine. L-Arginine + H2O <=> L-Citrulline + Ammonia (R00552, EC 3.5.3.6). Catalysed by arginine deiminase: arcA (CNQ82_03110).
N(omega)-Hydroxyarginine <=> Nitric oxide. 2 N(omega)-Hydroxyarginine + Reduced flavodoxin + 2 Oxygen <=> 2 L-Citrulline + 2 Nitric oxide + Oxidized flavodoxin + 2 H2O (R11713, EC 1.14.14.47). Catalysed by nitric-oxide synthase, bacterial: CNQ82_09405.
D-Arginine <=> 5-Guanidino-2-oxopentanoate. D-Arginine + 2-Oxo acid <=> 5-Guanidino-2-oxopentanoate + D-Amino acid (R02924, EC 2.6.1.21). Catalysed by D-alanine transaminase: dat.
L-Arginine <=> N(omega)-Hydroxyarginine. 2 L-Arginine + 2 Reduced flavodoxin + 2 Oxygen <=> 2 N(omega)-Hydroxyarginine + 2 Oxidized flavodoxin + 2 H2O (R11712, EC 1.14.14.47). Catalysed by nitric-oxide synthase, bacterial: CNQ82_09405.
L-Citrulline <=> L-Arginine. 2 L-Arginine + 3 Reduced flavodoxin + 4 Oxygen <=> 2 L-Citrulline + 2 Nitric oxide + 3 Oxidized flavodoxin + 4 H2O (R11711, EC 1.14.14.47). Catalysed by nitric-oxide synthase, bacterial: CNQ82_09405.
Indole <=> L-Tryptophan. L-Serine + Indole <=> L-Tryptophan + H2O (R00674, EC 4.2.1.20). Catalysed by tryptophan synthase alpha chain: CNQ82_06925; tryptophan synthase beta chain: trpB.
Pyridoxamine phosphate <=> Pyridoxamine. ATP + Pyridoxamine <=> ADP + Pyridoxamine phosphate (R02493, EC 2.7.1.35). Catalysed by pyridoxine kinase: thiD.
D-Glucono-1,5-lactone <=> beta-D-Glucose. beta-D-Glucose + NAD+ <=> D-Glucono-1,5-lactone + NADH + H+ (R01520, EC 1.1.1.47). Catalysed by glucose 1-dehydrogenase: CNQ82_10715.
D-Glucono-1,5-lactone <=> beta-D-Glucose. beta-D-Glucose + NADP+ <=> D-Glucono-1,5-lactone + NADPH + H+ (R01521, EC 1.1.1.47). Catalysed by glucose 1-dehydrogenase: CNQ82_10715.
D-Gluconic acid <=> 6-Phospho-D-gluconate. ATP + D-Gluconic acid <=> ADP + 6-Phospho-D-gluconate (R01737, EC 2.7.1.12). Catalysed by gluconokinase: gntK (CNQ82_11735).
O-Phospho-L-serine <=> L-Cysteine. O-Phospho-L-serine + Hydrogen sulfide <=> L-Cysteine + Orthophosphate (R07274, EC 2.5.1.47). Catalysed by cysteine synthase: cysK.
Thiamine <=> 5-(2-Hydroxyethyl)-4-methylthiazole + 4-Amino-5-hydroxymethyl-2-methylpyrimidine. Thiamine + H2O <=> 4-Amino-5-hydroxymethyl-2-methylpyrimidine + 5-(2-Hydroxyethyl)-4-methylthiazole + H+ (R02133, EC 3.5.99.2). Catalysed by thiaminase (transcriptional activator TenA): tenA (CNQ82_02330), tenA (CNQ82_09895).
N-Formyl-4-amino-5-aminomethyl-2-methylpyrimidine <=> 4-Amino-5-aminomethyl-2-methylpyrimidine. N-Formyl-4-amino-5-aminomethyl-2-methylpyrimidine + H2O <=> 4-Amino-5-aminomethyl-2-methylpyrimidine + Formate (R11313, EC 3.5.1.-). Catalysed by formylaminopyrimidine deformylase: CNQ82_11720.
4-Amino-5-aminomethyl-2-methylpyrimidine <=> 4-Amino-5-hydroxymethyl-2-methylpyrimidine. 4-Amino-5-aminomethyl-2-methylpyrimidine + H2O <=> 4-Amino-5-hydroxymethyl-2-methylpyrimidine + Ammonia (R09993, EC 3.5.99.2). Catalysed by thiaminase (transcriptional activator TenA): tenA.
Thymine <=> Thymidine. Thymidine + Orthophosphate <=> Thymine + 2-Deoxy-D-ribose 1-phosphate (R01570, EC 2.4.2.2). Catalysed by pyrimidine-nucleoside phosphorylase: CNQ82_12040.
Thymidine <=> dTMP. ATP + Thymidine <=> ADP + dTMP (R01567, EC 2.7.1.21). Catalysed by thymidine kinase: CNQ82_10030.
3-Hydroxypimeloyl-CoA <=> 3-Oxopimeloyl-CoA. 3-Hydroxypimeloyl-CoA + NAD+ <=> 3-Oxopimeloyl-CoA + NADH + H+ (R05305, EC 1.1.1.35). Catalysed by 3-hydroxyacyl-CoA dehydrogenase: CNQ82_01350.
3-Oxopimeloyl-CoA <=> Glutaryl-CoA. 3-Oxopimeloyl-CoA + CoA <=> Glutaryl-CoA + Acetyl-CoA (R05586, EC 2.3.1.16). Catalysed by acetyl-CoA acyltransferase: CNQ82_01345.
Biotin <=> Biotinyl-5'-AMP. ATP + Biotin <=> Diphosphate + Biotinyl-5'-AMP (R01074, EC 6.3.4.15). Catalysed by BirA family transcriptional regulator, biotin operon repressor / biotin---[acetyl-CoA-carboxylase] ligase: CNQ82_07290.
Biotinyl-5'-AMP <=> Holo-[carboxylase]. Biotinyl-5'-AMP + Apo-[carboxylase] <=> AMP + Holo-[carboxylase] (R05145, EC 6.3.4.15). Catalysed by BirA family transcriptional regulator, biotin operon repressor / biotin---[acetyl-CoA-carboxylase] ligase: CNQ82_07290.
Urea <=> HCO3-. Urea + 2 H2O <=> HCO3- + 2 Ammonia (R13420, EC 3.5.1.5). Catalysed by urease subunit alpha: ureC (CNQ82_10930); urease subunit beta: CNQ82_10925; urease subunit gamma: CNQ82_10920.
HCO3- <=> CO2. HCO3- + H+ <=> CO2 + H2O (R10092, EC 4.2.1.1). Catalysed by carbonic anhydrase: CNQ82_09260.
Tetrahydrobiopterin <=> 7,8-Dihydrobiopterin. Tetrahydrobiopterin + NADP+ <=> 7,8-Dihydrobiopterin + NADPH + H+ (R11765, EC 1.5.1.3). Catalysed by dihydrofolate reductase: CNQ82_07180.
Naringenin <=> Naringenin 7-O-beta-D-glucoside. Naringenin 7-O-beta-D-glucoside + H2O <=> Naringenin + beta-D-Glucose (R13081, EC 3.2.1.21). Catalysed by beta-glucosidase: CNQ82_01650.
N-Acetylneuraminate <=> N-Acetyl-D-mannosamine. N-Acetylneuraminate <=> N-Acetyl-D-mannosamine + Pyruvate (R01811, EC 4.1.3.3). Catalysed by N-acetylneuraminate lyase: CNQ82_01485.
(S)-4-Hydroxymandelonitrile <=> Dhurrin. Dhurrin + H2O <=> (S)-4-Hydroxymandelonitrile + beta-D-Glucose (R10035, EC 3.2.1.21). Catalysed by beta-glucosidase: CNQ82_01650.
Reduced FMN <=> FMN. Reduced FMN + NADP+ <=> FMN + NADPH + H+ (R05706, EC 1.5.1.38). Catalysed by FMN reductase (NADPH): CNQ82_00825.
Molybdoenzyme molybdenum cofactor <=> Guanylyl molybdenum cofactor. Molybdoenzyme molybdenum cofactor + GTP <=> Guanylyl molybdenum cofactor + Diphosphate (R11581, EC 2.7.7.77). Catalysed by molybdenum cofactor guanylyltransferase: mobA (CNQ82_10800).
5-Oxoproline <=> L-Glutamate. ATP + 5-Oxoproline + 2 H2O <=> ADP + Orthophosphate + L-Glutamate (R00251, EC 3.5.2.9). Catalysed by 5-oxoprolinase (ATP-hydrolysing) subunit A: pxpA (CNQ82_03305).
Propanoate <=> Propanoyl-CoA. ATP + Propanoate + CoA <=> AMP + Diphosphate + Propanoyl-CoA (R00925, EC 6.2.1.1). Catalysed by acetyl-CoA synthetase: CNQ82_02015, acsA.
Propanoate <=> Propanoyl-CoA. Acetyl-CoA + Propanoate <=> Acetate + Propanoyl-CoA (R00928, EC 2.8.3.1). Catalysed by propionate CoA-transferase: CNQ82_01365.
Propanoate <=> Propanoyl phosphate. ATP + Propanoate <=> ADP + Propanoyl phosphate (R01353, EC 2.7.2.1). Catalysed by acetate kinase: CNQ82_08385.
D-Tagatose 6-phosphate <=> D-Tagatose 1,6-bisphosphate. D-Tagatose 6-phosphate + ATP <=> D-Tagatose 1,6-bisphosphate + ADP (R03236, EC 2.7.1.11, 2.7.1.144). Catalysed by 6-phosphofructokinase 1: pfkA; tagatose 6-phosphate kinase: CNQ82_05095.
D-Tagatose 1,6-bisphosphate <=> D-Glyceraldehyde 3-phosphate. D-Tagatose 1,6-bisphosphate <=> Glycerone phosphate + D-Glyceraldehyde 3-phosphate (R01069, EC 4.1.2.40). Catalysed by tagatose 1,6-diphosphate aldolase: lacD (CNQ82_05090).
D-Tagatose 6-phosphate <=> D-Tagatose 1,6-bisphosphate. CTP + D-Tagatose 6-phosphate <=> CDP + D-Tagatose 1,6-bisphosphate (R03237, EC 2.7.1.11). Catalysed by 6-phosphofructokinase 1: pfkA.
D-Tagatose 6-phosphate <=> D-Tagatose 1,6-bisphosphate. UTP + D-Tagatose 6-phosphate <=> UDP + D-Tagatose 1,6-bisphosphate (R03238, EC 2.7.1.11). Catalysed by 6-phosphofructokinase 1: pfkA.
